One subsystem of 1307444.5 (emmamglass/Bacterial_Pathogens_GENRE_Database), a genome-scale metabolic model of Fusobacterium hwasookii ChDC F300: 7 reactions and 4 genes.
The model file names no subsystems; reactions are grouped by the subsystem or pathway that their identifiers have in BiGG, VMH, KEGG or MetaCyc, so a group may be only a fragment of its pathway.
Gene identifiers with a prefix, such as fhw:RN87_02310, appear to be sequence matches in KEGG and can belong to other species.

reaction | equation | compartment | EC | gene rule | PMID
4-epimerase | UDP-glucose ⇌ UDP-galactose | cytosol | 5.1.3.2 | fhw:RN87_02310 | -
UDPglucose:alpha-D-galactose-1-phosphate uridylyltransferase | UDP-glucose + D-Galactose 1-phosphate ⇌ UDP-galactose + Glucose-1-phosphate | cytosol | 2.7.7.12 | fhw:RN87_02315 | -
CTP:D-Tagatose 6-phosphate 1-phosphotransferase | D-Tagatose 6-phosphate + CTP ⇌ D-Tagatose 1,6-biphosphate + H+ + CDP | cytosol | 2.7.1.11 | fhw:RN87_05115 | -
ITP:D-Tagatose 6-phosphate 1-phosphotransferase | ITP + D-Tagatose 6-phosphate ⇌ IDP + H+ + D-Tagatose 1,6-biphosphate | cytosol | 2.7.1.11 | fhw:RN87_05115 | -
UTP:D-Tagatose 6-phosphate 1-phosphotransferase | UTP + D-Tagatose 6-phosphate ⇌ UDP + H+ + D-Tagatose 1,6-biphosphate | cytosol | 2.7.1.11 | fhw:RN87_05115 | -
ATP:D-tagatose-6-phosphate 1-phosphotransferase | ATP + D-Tagatose 6-phosphate ⇌ ADP + H+ + D-Tagatose 1,6-biphosphate | cytosol | 2.7.1.11, 2.7.1.144, 2.7.1.56 | fhw:RN87_05115 | -
ATP:D-galactose 1-phosphotransferase | Galactose + ATP ⇌ ADP + H+ + D-Galactose 1-phosphate | cytosol | 2.7.1.6 | fhw:RN87_02320 | -

Genes: fhw:RN87_02315, fhw:RN87_02310, fhw:RN87_05115, fhw:RN87_02320

Subsystem: Galactose metabolism